thiosulfate oxidation IV (multienzyme complex) in an organism or community that the file does not name
Subsystem of metaCycRxns (SysBioChalmers/RAVEN), a genome-scale metabolic model of an organism or community that the file does not name. It holds 3 reactions.

- SoxY-Thiocysteine-Sulfate + H2O -> H+ + Sulfate + C15812. SoxB (EC 3.1.6.20), no gene assigned.
- C15812 -> -Cys-. protein-S-thiocysteine:polymeric sulfur sulfurtransferase, no gene assigned. PMID 19303410.
- 2 Cytochromes-C-Oxidized + H2S2O3 + -Cys- -> 2 A-REDUCED-TORY-PROTEIN + 2 H+ + SoxY-Thiocysteine-Sulfate. SoxXA (EC 2.8.5.2), no gene assigned.